One subsystem of 1262755.0 (lanl/friendlyNets), a genome-scale metabolic model of Blautia sp. CAG:237: 8 reactions and 13 genes.
The model file names no subsystems; reactions are grouped by the subsystem or pathway that their identifiers have in BiGG, VMH, KEGG or MetaCyc, so a group may be only a fragment of its pathway.

- H+ + D-methylmalonyl-CoA => CO2 + Propionyl-CoA in the cytosol. (S)-methylmalonyl-CoA carboxy-lyase (propanoyl-CoA-forming) (EC 4.1.1.41, 4.1.1.94, 7.2.4.3), encoded by CDB78331.1 or CDB78328.1 or CDB78332.1.
- CoA + 2-Oxobutyrate <=> Formate + Propionyl-CoA in the cytosol. propanoyl-CoA:formate C-propanoyltransferase (EC 2.3.1.-, 2.3.1.54), encoded by CDB76430.1.
- Phosphate + Propionyl-CoA <=> Propionyl phosphate + CoA in the cytosol. propanoyl-CoA:phosphate propanoyltransferase (EC 2.3.1.-, 2.3.1.222, 2.3.1.8), encoded by CDB77524.1.
- Glycerone-phosphate => 2-Oxopropanal + Phosphate in the cytosol. glycerone-phosphate phosphate-lyase (methylglyoxal-forming) (EC 4.2.3.3), encoded by CDB77232.1.
- NADPH + H+ + 2-Oxopropanal <=> Acetol + NADP in the cytosol. aldose reductase (methylglyoxal) (EC 1.1.1.-), encoded by CDB76387.1.
- 1,2-Propanediol + NAD <=> L-Lactaldehyde + NADH + H+ in the cytosol. Propane-1,2-diol:NAD+ oxidoreductase (EC 1.1.1.77), encoded by CDB78453.1.
- Propanal + NADH + H+ <=> Optal + NAD in the cytosol. Propane-1,3-diol:NAD+ 1-oxidoreductase (EC 1.1.1.1, 1.1.1.202), encoded by CDB76823.1 or CDB78655.1 or CDB78359.1 or CDB77883.1.
- Acetate + Acetoacetyl-CoA <=> Acetyl-CoA + Acetoacetate in the cytosol. Acetoacetyl-CoA:acetate CoA-transferase (EC 2.8.3.-, 2.8.3.8), encoded by CDB76303.1.

Genes: CDB78331.1, CDB78328.1, CDB78332.1, CDB76430.1, CDB77232.1, CDB77524.1, CDB78453.1, CDB76387.1, CDB76823.1, CDB78655.1, CDB78359.1, CDB77883.1, CDB76303.1

Subsystem: Propanoate metabolism